A KEGG organism pathway
Organism: Lysinibacillus sphaericus (Prokaryotes > Bacteria > Bacilli > Lysinibacillus)
The steps and any description are KEGG's general ones. This genome's genes are matched to them by orthology.

Reaction sequence 1
1. D-Fructose 6-phosphate => D-Glucosamine 6-phosphate. L-Glutamine + D-Fructose 6-phosphate <=> L-Glutamate + D-Glucosamine 6-phosphate (R00768, EC 2.6.1.16). Catalysed by glutamine---fructose-6-phosphate transaminase (isomerizing): Bsph_1258, Bsph_4563.
2. D-Glucosamine 6-phosphate => alpha-D-Glucosamine 1-phosphate. alpha-D-Glucosamine 1-phosphate <=> D-Glucosamine 6-phosphate (R02060, EC 5.4.2.10). Catalysed by phosphoglucosamine mutase: Bsph_4565.
3. alpha-D-Glucosamine 1-phosphate => N-Acetyl-alpha-D-glucosamine 1-phosphate. Acetyl-CoA + alpha-D-Glucosamine 1-phosphate <=> CoA + N-Acetyl-alpha-D-glucosamine 1-phosphate (R05332, EC 2.3.1.157). Catalysed by bifunctional UDP-N-acetylglucosamine pyrophosphorylase / glucosamine-1-phosphate N-acetyltransferase: glmU (Bsph_0070).
4. N-Acetyl-alpha-D-glucosamine 1-phosphate => UDP-N-acetyl-alpha-D-glucosamine. UTP + N-Acetyl-alpha-D-glucosamine 1-phosphate <=> Diphosphate + UDP-N-acetyl-alpha-D-glucosamine (R00416, EC 2.7.7.23). Catalysed by bifunctional UDP-N-acetylglucosamine pyrophosphorylase / glucosamine-1-phosphate N-acetyltransferase: glmU.
5. UDP-N-acetyl-alpha-D-glucosamine => UDP-N-acetyl-3-(1-carboxyvinyl)-D-glucosamine. Phosphoenolpyruvate + UDP-N-acetyl-alpha-D-glucosamine <=> UDP-N-acetyl-3-(1-carboxyvinyl)-D-glucosamine + Orthophosphate (R00660, EC 2.5.1.7). Catalysed by UDP-N-acetylglucosamine 1-carboxyvinyltransferase: Bsph_0984, Bsph_1019.
6. UDP-N-acetyl-3-(1-carboxyvinyl)-D-glucosamine => UDP-N-acetylmuramate. UDP-N-acetylmuramate + NAD+ <=> UDP-N-acetyl-3-(1-carboxyvinyl)-D-glucosamine + NADH + H+ (R03191, EC 1.3.1.98). Catalysed by UDP-N-acetylmuramate dehydrogenase: Bsph_4337. Alternatively: UDP-N-acetylmuramate + NADP+ <=> UDP-N-acetyl-3-(1-carboxyvinyl)-D-glucosamine + NADPH + H+ (R03192, EC 1.3.1.98). Catalysed by UDP-N-acetylmuramate dehydrogenase: Bsph_4337.

Further reactions
  UDP-N-acetyl-alpha-D-glucosamine => UDP-2-acetamido-2,6-dideoxy-beta-L-arabino-hexos-4-ulose. UDP-N-acetyl-alpha-D-glucosamine <=> UDP-2-acetamido-2,6-dideoxy-beta-L-arabino-hexos-4-ulose + H2O (R09697, EC 4.2.1.115). Catalysed by UDP-N-acetylglucosamine 4,6-dehydratase: Bsph_3457.
  D-glycero-beta-D-manno-Heptose 1,7-bisphosphate => D-glycero-beta-D-manno-Heptose 1-phosphate. D-glycero-beta-D-manno-Heptose 1,7-bisphosphate + H2O <=> D-glycero-beta-D-manno-Heptose 1-phosphate + Orthophosphate (R05647, EC 3.1.3.82). Catalysed by D-glycero-D-manno-heptose 1,7-bisphosphate phosphatase: Bsph_0566.
  UDP-N-acetyl-alpha-D-glucosamine => UDP-N-acetyl-2-amino-2-deoxy-D-glucuronate. UDP-N-acetyl-alpha-D-glucosamine + 2 NAD+ + H2O <=> UDP-N-acetyl-2-amino-2-deoxy-D-glucuronate + 2 NADH + 2 H+ (R00421, EC 1.1.1.136). Catalysed by UDP-N-acetyl-D-glucosamine dehydrogenase: vipA (Bsph_0545).
  dTDP-4-dehydro-beta-L-rhamnose => dTDP-L-rhamnose. dTDP-L-rhamnose + NADP+ <=> dTDP-4-dehydro-beta-L-rhamnose + NADPH + H+ (R02777, EC 1.1.1.133). Catalysed by dTDP-4-dehydrorhamnose reductase: Bsph_3458.
  D-glycero-alpha-D-manno-Heptose 1,7-bisphosphate => D-glycero-alpha-D-manno-Heptose 1-phosphate. D-glycero-alpha-D-manno-Heptose 1,7-bisphosphate + H2O <=> D-glycero-alpha-D-manno-Heptose 1-phosphate + Orthophosphate (R09771, EC 3.1.3.83). Catalysed by D-glycero-D-manno-heptose 1,7-bisphosphate phosphatase: Bsph_0566.
  alpha-D-Glucose => alpha-D-Glucose 6-phosphate. ATP + alpha-D-Glucose <=> ADP + alpha-D-Glucose 6-phosphate (R01786, EC 2.7.1.2). Catalysed by glucokinase: glcK (Bsph_1259).
  UDP-N-acetyl-alpha-D-glucosamine <=> UDP-N-acetyl-D-mannosamine (R00420, EC 5.1.3.14). Catalysed by UDP-N-acetylglucosamine 2-epimerase (non-hydrolysing): Bsph_1008.
  UDP-glucose <=> UDP-alpha-D-galactose (R00291, EC 5.1.3.2). Catalysed by UDP-glucose 4-epimerase: Bsph_1273.
  D-Fructose => D-Fructose 6-phosphate. ATP + D-Fructose <=> ADP + D-Fructose 6-phosphate (R00760, EC 2.7.1.4). Catalysed by fructokinase: Bsph_0654, Bsph_2227.

This pathway is Biosynthesis of nucleotide sugars - Lysinibacillus sphaericus.
KEGG pathway lsp01250
Class: Pathway map

Modules complete in this genome
  UDP-GlcNAc biosynthesis, prokaryotes, Fru-6P => UDP-GlcNAc (M00909)
  UDP-MurNAc biosynthesis, Fru-6P => UDP-MurNAc (M00995)
